Alanine and Aspartate Metabolism in Escherichia coli str. K-12 substr. MG1655
Subsystem of eco_cell (igem2016-uoft-drylab/gol_FBA), a genome-scale metabolic model of Escherichia coli str. K-12 substr. MG1655. It holds 9 reactions and 12 genes.

1. alanine racemase (ALAR), EC 5.1.1.1
   L-Alanine ⇌ D-Alanine  (cytoplasm)
   Genes: dadX or alr

2. D-Amino acid dehydrogenase (DAAD), EC 1.4.99.1
   FAD + D-Alanine + H2O → Ammonium + Pyruvate + FADH2  (cytoplasm)
   Genes: dadA

3. L-alanine transaminase (ALATA_L), EC 2.6.1.2
   L-Alanine + 2-Oxoglutarate ⇌ Pyruvate + L-Glutamate  (cytoplasm)
   Genes: alaA or alaC

4. aspartate transaminase (ASPTA), EC 2.6.1.1
   L-Aspartate + 2-Oxoglutarate ⇌ Oxaloacetate + L-Glutamate  (cytoplasm)
   Genes: aspC

5. L-asparaginase (ASNNpp), EC 3.5.1.1
   L-Asparagine + H2O → Ammonium + L-Aspartate  (periplasm)
   Genes: ansB

6. L-asparaginase (ASNN), EC 3.5.1.1
   L-Asparagine + H2O → Ammonium + L-Aspartate  (cytoplasm)
   Genes: ansA or iaaA

7. asparagine synthase (glutamine-hydrolysing) (ASNS1), EC 6.3.5.4
   H2O + L-Glutamine + L-Aspartate + ATP → H+ + AMP + L-Glutamate + L-Asparagine + Diphosphate  (cytoplasm)
   Genes: asnB

8. asparagine synthetase (ASNS2), EC 6.3.1.1
   Ammonium + L-Aspartate + ATP → H+ + AMP + L-Asparagine + Diphosphate  (cytoplasm)
   Genes: asnA

9. L-aspartase (ASPT), EC 4.3.1.1
   L-Aspartate → Ammonium + Fumarate  (cytoplasm)
   Genes: aspA

Genes: dadX, alr, alaA, alaC, ansA, iaaA, ansB, asnB, asnA, aspA, aspC, dadA